Pentose and glucuronate interconversions in Leuconostoc gelidum JB7
Subsystem of AGORA2 Leuconostoc gelidum JB7, a genome-scale metabolic model of Leuconostoc gelidum JB7, version 2.01. It holds 10 reactions and 15 genes.
Reactions are grouped by the subsystem they have in other AGORA2 strains.

1. arabinose-5-phosphate isomerase (A5PISO), EC 5.3.1.13
   D-ribulose 5-phosphate(2-) <-> D-Arabinose 5-phosphate  (cytoplasm)
   Genes: g.25724.CDS.1213
   MetaNetX MNXR300

2. L-arabinitol:NADP oxidoreductase (ABTOXy), EC 1.1.1.21
   L-arabinitol + NADP+ <-> L-arabinose + H+ + NADPH  (cytoplasm)
   Genes: g.25724.CDS.804 or g.25724.CDS.382
   MetaNetX MNXR757

3. L-arabinose isomerase (ARAI), EC 5.3.1.4
   L-arabinose <-> L-Ribulose  (cytoplasm)
   Genes: g.25724.CDS.139 or g.25724.CDS.445
   MetaNetX MNXR5440

4. 2-dehydro-3-deoxygluconokinase (DDGLK), EC 2.7.1.178, 2.7.1.45
   2-Dehydro-3-deoxy-D-gluconate + ATP -> 2-Dehydro-3-deoxy-D-gluconate 6-phosphate + ADP + H+  (cytoplasm)
   Genes: 1229756.3.peg.1365

5. D ribose aldose ketose isomerase (DRIBI)
   D-ribose <-> D-ribulose  (cytoplasm)
   Genes: g.25724.CDS.667
   MetaNetX MNXR71594

6. ATP:D-ribulose-5-phosphate 1-phosphotransferase (PRKIN), EC 2.7.1.19
   ATP + D-ribulose 5-phosphate(2-) <-> ADP + H+ + D-Ribulose 1,5-bisphosphate  (cytoplasm)
   Genes: g.25724.CDS.1777
   MetaNetX MNXR8268

7. L-ribulose-5-phosphate 3-epimerase (RB5PE)
   L-Ribulose 5-phosphate <-> L-Xylulose 5-phosphate  (cytoplasm)
   Genes: 1229756.3.1281_38.peg
   MetaNetX MNXR5347

8. L-ribulose-phosphate 4-epimerase (RBP4E), EC 5.1.3.4
   L-Ribulose 5-phosphate <-> D-xylulose 5-phosphate(2-)  (cytoplasm)
   Genes: g.25724.CDS.154 or g.25724.CDS.1636
   MetaNetX MNXR4588

9. Rhamnulose-1-phosphate aldolase (xylulose-1-phosphate) (RMPA2), EC 4.1.2.19
   L-Xylulose 1-phosphate -> Dihydroxyacetone phosphate + glycolaldehyde  (cytoplasm)
   Genes: g.25724.CDS.193 or g.25724.CDS.266
   MetaNetX MNXR55400

10. xylose isomerase (XYLI1), EC 5.3.1.5
   aldehydo-D-xylose <-> D-xylulose  (cytoplasm)
   Genes: g.25724.CDS.770 or g.25724.CDS.1652
   MetaNetX MNXR93714